Lysine biosynthesis in Enterococcus sp. HSIEG1
Subsystem of 1316414.3 (emmamglass/PATHGENN), a genome-scale metabolic model of Enterococcus sp. HSIEG1. It holds 12 reactions and 21 genes.
The model file names no subsystems; reactions are grouped by the subsystem or pathway that their identifiers have in BiGG, VMH, KEGG or MetaCyc, so a group may be only a fragment of its pathway.
The model names genes by KEGG entries, such as ecas:ECBG_02553. These are probably homologs, not this organism's own genes.

reaction | equation | compartment | EC | gene rule | PMID
Succinyl-Coa:2,3,4,5-Tetrahydropyridine-2,6-Dicarboxylate N-Succinyltransferase | tetrahydrodipicolinate + H2O + Succinyl-CoA <=> N-Succinyl-L-2-amino-6-oxopimelate + CoA | cytosol | 2.3.1.117 | ecas:ECBG_02553 | -
N-Succinyl-L-2,6-Diaminoheptanedioate:2-Oxoglutarate Amino-Transferase | 2-Oxoglutarate + N-Succinyl-L-2,6-diaminopimelate <=> L-Glutamate + N-Succinyl-L-2-amino-6-oxopimelate | cytosol | 2.6.1.17 | ega:AL523_07080 | -
Acetyl-L,L-diaminopimelate aminotransferase | N-acetyl-LL-2,6-diaminopimelate + 2-Oxoglutarate <=> L-2-Acetamido-6-oxopimelate + L-Glutamate | cytosol | 2.6.1.- | ecas:ECBG_02867 | -
2-Aminoadipic Aminotransferase | L-2-Aminoadipate + 2-Oxoglutarate <=> 2-Oxoadipate + L-Glutamate | cytosol | 2.6.1.39 | abac:LuPra_01103 or cthd:CDO33_18285 or bpro:PMF13cell1_04093 or kbs:EPA93_25850 or aui:APT62_07390 | -
(S)-2,3,4,5-tetrahydropyridine-2,6-dicarboxylate:NAD(P)+ oxidoreductase | NAD + tetrahydrodipicolinate <=> Dihydrodipicolinate + NADH + H+ | cytosol | 1.3.1.26 | ecas:ECBG_02554 | -
(S)-2,3,4,5-tetrahydropyridine-2,6-dicarboxylate:NAD(P)+ oxidoreductase | NADP + tetrahydrodipicolinate <=> NADPH + H+ + Dihydrodipicolinate | cytosol | 1.3.1.26 | ecas:ECBG_02554 | -
N-Succinyl-LL-2,6-diaminoheptanedioate amidohydrolase | N-Succinyl-L-2,6-diaminopimelate + H2O <=> LL-2,6-Diaminopimelate + Succinate | cytosol | 3.5.1.18 | emu:EMQU_1535 or gah:GAH_00031 or stc:str1127 or lacy:A4V08_35160 | -
DAPE | LL-2,6-Diaminopimelate <=> meso-2,6-Diaminopimelate | cytosol | 5.1.1.7 | ecas:ECBG_02558 | -
DAP-decarboxylase | meso-2,6-Diaminopimelate + H+ => L-Lysine + CO2 | cytosol | 4.1.1.20 | odi:ODI_R2449 or caer:CSV91_01285 or ega:AL523_01665 | -
Udp-N-Acetylmuramoyl-L-Alanyl-D-Glutamate:(L)-Meso-2,6-Diaminoheptanedioate Gamma-Ligase (Adp-Forming) | ATP + meso-2,6-Diaminopimelate + UDP-N-acetylmuramoyl-L-alanyl-D-glutamate => UDP-N-acetylmuramoyl-L-alanyl-D-gamma-glutamyl-meso-2-6-diaminopimelate + ADP + Phosphate + H+ | cytosol | 6.3.2.13 | - | -
UDP-N-acetylmuramoyl-L-alanyl-D-glutamyl-meso-2,6-diaminopimeloyl-D-alanyl-D-alanine synthetase | Ala-Ala + UDP-N-acetylmuramoyl-L-alanyl-D-gamma-glutamyl-meso-2-6-diaminopimelate + ATP <=> UDP-N-acetylmuramoyl-L-alanyl-D-glutamyl-6-carboxy-L-lysyl-D-alanyl- D-alanine + ADP + Phosphate + H+ | cytosol | 6.3.2.10, 6.3.2.15 | ega:AL523_02640 or slac:SKTS_14590 or hmo:HM1_1592 | -
N6-Acetyl-LL-2,6-diaminoheptanedioate amidohydrolase | N-acetyl-LL-2,6-diaminopimelate + H2O <=> LL-2,6-Diaminopimelate + Acetate | cytosol | 3.5.1.47 | cdf:CD630_32210 | -

Genes: ecas:ECBG_02553, ecas:ECBG_02867, ecas:ECBG_02554, odi:ODI_R2449, caer:CSV91_01285, ega:AL523_01665, abac:LuPra_01103, cthd:CDO33_18285, bpro:PMF13cell1_04093, kbs:EPA93_25850, aui:APT62_07390, ega:AL523_02640, slac:SKTS_14590, hmo:HM1_1592, emu:EMQU_1535, gah:GAH_00031, stc:str1127, lacy:A4V08_35160, ecas:ECBG_02558, cdf:CD630_32210, ega:AL523_07080